# Cardiolipin Biosynthesis CL(18:2(9Z,12Z)/14:0/22:5(4Z,7Z,10Z,13Z,16Z)/18:4(6Z,9Z,12Z,15Z)) (SMP0216786)

Organism: Homo sapiens
Category: Metabolic

## Description
Cardiolipin (CL) is an important component of the inner mitochondrial membrane where it constitutes about 20% of the total lipid composition. It is essential for the optimal function of numerous enzymes that are involved in mitochondrial energy metabolism (Wikipedia). Cardiolipin biosynthesis occurs mainly in the mitochondria, but there also exists an alternative synthesis route for CDP-diacylglycerol that takes place in the endoplasmic reticulum. This second route may supplement this pathway. All membrane-localized enzymes are coloured dark green in the image. First, dihydroxyacetone phosphate (or glycerone phosphate) from glycolysis is used by the cytosolic enzyme glycerol-3-phosphate dehydrogenase [NAD(+)] to synthesize sn-glycerol 3-phosphate. Second, the mitochondrial outer membrane enzyme glycerol-3-phosphate acyltransferase esterifies an acyl-group to the sn-1 position of sn-glycerol 3-phosphate to form 1-acyl-sn-glycerol 3-phosphate (lysophosphatidic acid or LPA). Third, the enzyme 1-acyl-sn-glycerol-3-phosphate acyltransferase converts LPA into phosphatidic acid (PA or 1,2-diacyl-sn-glycerol 3-phosphate) by esterifying an acyl-group to the sn-2 position of the glycerol backbone. PA is then transferred to the inner mitochondrial membrane to continue cardiolipin synthesis. Fourth, magnesium-dependent phosphatidate cytidylyltransferase catalyzes the conversion of PA into CDP-diacylglycerol. Fifth, CDP-diacylglycerol--glycerol-3-phosphate 3-phosphatidyltransferase synthesizes phosphatidylglycerophosphate (PGP). Sixth, phosphatidylglycerophosphatase and protein-tyrosine phosphatase dephosphorylates PGP to form phosphatidylglycerol (PG). Last, cardiolipin synthase catalyzes the synthesis of cardiolipin by transferring a phosphatidyl group from a second CDP-diacylglycerol to PG. It requires a divalent metal cation cofactor.

## References
PMID 16678169, PMID 21173190, PMID 22409430, PMID 18238778, PMID 24549054, PMID 7772607, PMID 14702039, PMID 17974005